# Cardiolipin Biosynthesis CL(18:2(9Z,12Z)/22:5(4Z,7Z,10Z,13Z,16Z)/22:6(4Z,7Z,10Z,13Z,16Z,19Z)/22:5(7Z,10Z,13Z,16Z,19Z)) (SMP0079705, PW080721)

Organism: Bos taurus
Category: Metabolic

## Reactions and transport
1. NADH + Dihydroxyacetone phosphate + Hydrogen Ion => NAD + Glycerol 3-phosphate; enzyme: Glycerol-3-phosphate dehydrogenase [NAD(+)], cytoplasmic (GPD1)
2. Linoleoyl-CoA + Glycerol 3-phosphate => Coenzyme A + LPA(18:2(9Z,12Z)/0:0); enzyme: Dihydroxyacetone phosphate acyltransferase (GNPAT)
3. Osbondoyl-CoA + LPA(18:2(9Z,12Z)/0:0) => Coenzyme A + PA(18:2(9Z,12Z)/22:5(4Z,7Z,10Z,13Z,16Z)); enzyme: 1-acyl-sn-glycerol-3-phosphate acyltransferase delta (AGPAT4)
4. Transport: PA(18:2(9Z,12Z)/22:5(4Z,7Z,10Z,13Z,16Z)) [Mitochondrial Outer Membrane] => PA(18:2(9Z,12Z)/22:5(4Z,7Z,10Z,13Z,16Z)) [Mitochondrial Inner Membrane]
5. PA(18:2(9Z,12Z)/22:5(4Z,7Z,10Z,13Z,16Z)) + Cytidine triphosphate => CDP-DG(18:2(9Z,12Z)/22:5(4Z,7Z,10Z,13Z,16Z)) + Pyrophosphate; enzyme: Phosphatidate cytidylyltransferase 2 (CDS2); EC 2.7.7.41
6. CDP-DG(18:2(9Z,12Z)/22:5(4Z,7Z,10Z,13Z,16Z)) + Glycerol 3-phosphate => Cytidine monophosphate + PGP(18:2(9Z,12Z)/22:5(4Z,7Z,10Z,13Z,16Z)); enzyme: CDP-diacylglycerol--glycerol-3-phosphate 3-phosphatidyltransferase, mitochondrial (PGS1); EC 2.7.8.5
7. Water + PGP(18:2(9Z,12Z)/22:5(4Z,7Z,10Z,13Z,16Z)) => PG(18:2(9Z,12Z)/22:5(4Z,7Z,10Z,13Z,16Z)) + Phosphate; enzyme: Protein tyrosine phosphatase, mitochondrial 1 (PTPMT1)
8. PG(18:2(9Z,12Z)/22:5(4Z,7Z,10Z,13Z,16Z)) + CDP-DG(22:6(4Z,7Z,10Z,13Z,16Z,19Z)/22:5(7Z,10Z,13Z,16Z,19Z)) => Cytidine monophosphate + CL(18:2(9Z,12Z)/22:5(4Z,7Z,10Z,13Z,16Z)/22:6(4Z,7Z,10Z,13Z,16Z,19Z)/22:5(7Z,10Z,13Z,16Z,19Z)); enzyme: CRLS1 protein (CRLS1)

## Linked pathways
Glycolysis via Dihydroxyacetone phosphate

## Proteins
Glycerol-3-phosphate dehydrogenase [NAD(+)], cytoplasmic (GPD1, Q5EA88); Phosphatidate cytidylyltransferase 2 (CDS2, A0JNC1); Dihydroxyacetone phosphate acyltransferase (GNPAT, A4IF87); CDP-diacylglycerol--glycerol-3-phosphate 3-phosphatidyltransferase, mitochondrial (PGS1, Q2KJ28); CRLS1 protein (CRLS1, A5PJS7); Protein tyrosine phosphatase, mitochondrial 1 (PTPMT1, Q2NKZ7); 1-acyl-sn-glycerol-3-phosphate acyltransferase delta (AGPAT4, Q5E9R2)

## Metabolites
CDP-DG(18:2(9Z,12Z)/22:5(4Z,7Z,10Z,13Z,16Z)); CDP-DG(22:6(4Z,7Z,10Z,13Z,16Z,19Z)/22:5(7Z,10Z,13Z,16Z,19Z)); CL(18:2(9Z,12Z)/22:5(4Z,7Z,10Z,13Z,16Z)/22:6(4Z,7Z,10Z,13Z,16Z,19Z)/22:5(7Z,10Z,13Z,16Z,19Z)); Coenzyme A; Cytidine monophosphate; Cytidine triphosphate; Dihydroxyacetone phosphate; Glycerol 3-phosphate; Hydrogen Ion; LPA(18:2(9Z,12Z)/0:0); Linoleoyl-CoA; NAD; NADH; Osbondoyl-CoA; PA(18:2(9Z,12Z)/22:5(4Z,7Z,10Z,13Z,16Z)); PG(18:2(9Z,12Z)/22:5(4Z,7Z,10Z,13Z,16Z)); PGP(18:2(9Z,12Z)/22:5(4Z,7Z,10Z,13Z,16Z)); Phosphate; Pyrophosphate; Water

## Summary
Cardiolipin (CL) is an important component of the inner mitochondrial membrane where it constitutes about 20% of the total lipid composition. It is essential for the optimal function of numerous enzymes that are involved in mitochondrial energy metabolism. (Wikipedia) Cardiolipin biosynthesis occurs mainly in the mitochondria, but there also exists an alternative synthesis route for CDP-diacylglycerol that takes place in the endoplasmic reticulum. This second route may supplement this pathway. All membrane-localized enzymes are coloured dark green in the image. First, dihydroxyacetone phosphate (or glycerone phosphate) from glycolysis is used by the cytosolic enzyme glycerol-3-phosphate dehydrogenase [NAD(+)] to synthesize sn-glycerol 3-phosphate. Second, the mitochondrial outer membrane enzyme glycerol-3-phosphate acyltransferase esterifies an acyl-group to the sn-1 position of sn-glycerol 3-phosphate to form 1-acyl-sn-glycerol 3-phosphate (lysophosphatidic acid or LPA). Third, the enzyme 1-acyl-sn-glycerol-3-phosphate acyltransferase converts LPA into phosphatidic acid (PA or 1,2-diacyl-sn-glycerol 3-phosphate) by esterifying an acyl-group to the sn-2 position of the glycerol backbone. PA is then transferred to the inner mitochondrial membrane to continue cardiolipin synthesis. Fourth, magnesium-dependent phosphatidate cytidylyltransferase catalyzes the conversion of PA into CDP-diacylglycerol. Fifth, CDP-diacylglycerol--glycerol-3-phosphate 3-phosphatidyltransferase synthesizes phosphatidylglycerophosphate (PGP). Sixth, phosphatidylglycerophosphatase and protein-tyrosine phosphatase dephosphorylates PGP to form phosphatidylglycerol (PG). Last, cardiolipin synthase catalyzes the synthesis of cardiolipin by transferring a phosphatidyl group from a second CDP-diacylglycerol to PG. It requires a divalent metal cation cofactor.